A KEGG organism pathway
Organism: Dokdonia sp. Dokd-P16 (Prokaryotes > Bacteria > Bacteroidota > Dokdonia)
Projected from a reference pathway through KEGG orthologs, so not all of it need apply to this organism.

Reaction sequence 1
1) D-Glucose 1-phosphate => dTDP-glucose. dTTP + D-Glucose 1-phosphate <=> Diphosphate + dTDP-glucose (R02328, EC 2.7.7.24). Catalysed by glucose-1-phosphate thymidylyltransferase: rfbA (DCS32_13415), DCS32_05835.
2) dTDP-glucose => dTDP-4-oxo-6-deoxy-D-glucose. dTDP-glucose <=> dTDP-4-oxo-6-deoxy-D-glucose + H2O (R06513, EC 4.2.1.46). Catalysed by dTDP-glucose 4,6-dehydratase: rfbB (DCS32_13410), DCS32_05985.
3) dTDP-4-oxo-6-deoxy-D-glucose <=> dTDP-4-dehydro-beta-L-rhamnose (R06514, EC 5.1.3.13). Catalysed by dTDP-4-dehydrorhamnose 3,5-epimerase: rfbC (DCS32_13420).
4) dTDP-4-dehydro-beta-L-rhamnose => dTDP-L-rhamnose. dTDP-L-rhamnose + NADP+ <=> dTDP-4-dehydro-beta-L-rhamnose + NADPH + H+ (R02777, EC 1.1.1.133). Catalysed by dTDP-4-dehydrorhamnose reductase: rfbD (DCS32_13425).

Further reactions
D-Glucose 1-phosphate <=> D-Glucose 6-phosphate (R08639, EC 5.4.2.2). Catalysed by phosphoglucomutase: DCS32_12120.

This pathway is Streptomycin biosynthesis - Dokdonia sp. Dokd-P16.
KEGG pathway dod00521
Class: Metabolism > Biosynthesis of other secondary metabolites

Streptomycin is an aminocyclitol-aminoglycoside antibiotic produced by Streptomyces griseus. Streptomycin consists of aminocyclitol (streptidine), 6-deoxyhexose (streptose), and N-methyl-L-glucosamine moieties, which are formed by independent biosynthetic pathways. All of the moieties are derived from D-glucose. The streptidine moiety is synthesized via myo-inositol, which is then oxidized at C-1 and transaminated to give scyllo-inosamine. After phosphorylation, the compound is transamidinated by arginine. The same procedure is repeated at the C-3 position. The streptose moiety is made from D-glucose via a dTDP-glucose pathway. The exact biosynthetic route for the N-methyl-L-glucosamine moiety is unknown, though the biosynthetic gene cluster have been proposed.

Modules complete in this genome
dTDP-L-Rha biosynthesis, Glc-1P => dTDP-L-Rha (M00793)
